Alternate Carbon Metabolism in an organism or community that the file does not name
Subsystem of NT5014 (franciscozorrilla/melanie_screen_GEMs), a genome-scale metabolic model of an organism or community that the file does not name. It holds 109 reactions and 42 genes.
The model file names no subsystems; reactions are grouped by the subsystem or pathway that their identifiers have in BiGG, VMH, KEGG or MetaCyc, so a group may be only a fragment of its pathway.

1. 2hh24dd hydratase
   H2O + 2-Hydroxyhepta-2-4-dienedioate → 2,4-Dihydroxyhept-2-enedioate  (cytosol)
   Genes: NZ_DS499577_1_1008

2. 2,4-dihydroxyhept-2-ene-1,7-dioic acid aldolase, EC 4.1.2.52
   2,4-Dihydroxyhept-2-enedioate → Pyruvate + Succinic semialdehyde  (cytosol)

3. Methylisocitrate lyase, EC 4.1.3.30
   Methylisocitrate ⇌ Pyruvate + Succinate  (cytosol)

4. 3-oxoacid CoA-transferase (Succinyl-CoA: 3-methylbutanoate)
   Succinyl-CoA + 3-Methylbutanoic acid ⇌ Succinate + Isovaleryl-CoA  (cytosol)
   Genes: NZ_DS499577_1_1077

5. 4-methyl-2-oxopentaoate dehydrogenase (ferredoxin)
   4-Methyl-2-oxopentanoate + CoA + Ferredoxin (oxidized form 4:2) ⇌ CO2 + H+ + Isovaleryl-CoA + Ferredoxin (reduced form 4:2)  (cytosol)
   Genes: NZ_DS499579_1_295 and NZ_DS499579_1_296 and NZ_DS499579_1_297 and NZ_DS499579_1_298

6. Butyraldehyde:ferredoxin oxidoreductase
   Butanal + H2O + Ferredoxin (oxidized form 4:2) ⇌ Butyrate (n-C4:0) + 3 H+ + Ferredoxin (reduced form 4:2)  (cytosol)

7. Acetyl-CoA:butyrate-CoA transferase, EC 2.8.3.8
   Acetyl-CoA + Butyrate (n-C4:0) → Acetate + Butanoyl-CoA  (cytosol)
   Genes: NZ_DS499580_1_291 or NZ_DS499580_1_300 or (NZ_DS499580_1_291 and NZ_DS499580_1_300)

8. Fatty acid oxidation (Butanoyl-CoA )
   Butanoyl-CoA + FAD + H2O + NAD+ → Acetoacetyl-CoA + FADH2 + H+ + NADH  (cytosol)

9. Pyruvate synthase
   2-Oxobutanoate + CoA + Ferredoxin (oxidized form 4:2) ⇌ CO2 + H+ + Propanoyl-CoA + Ferredoxin (reduced form 4:2)  (cytosol)
   Genes: NZ_DS499579_1_295 and NZ_DS499579_1_296 and NZ_DS499579_1_297 and NZ_DS499579_1_298

10. 3-methyl-2-oxobutanoate dehydrogenase (ferredoxin)
   3-Methyl-2-oxobutanoate + CoA + Ferredoxin (oxidized form 4:2) ⇌ CO2 + H+ + Isobutyryl-CoA + Ferredoxin (reduced form 4:2)  (cytosol)
   Genes: NZ_DS499579_1_295 and NZ_DS499579_1_296 and NZ_DS499579_1_297 and NZ_DS499579_1_298

11. 3-methyl-2-oxopentanoate dehydrogenase (ferredoxin)
   (S)-3-Methyl-2-oxopentanoate + CoA + Ferredoxin (oxidized form 4:2) ⇌ CO2 + H+ + 2-Methylbutanoyl-CoA + Ferredoxin (reduced form 4:2)  (cytosol)
   Genes: NZ_DS499579_1_295 and NZ_DS499579_1_296 and NZ_DS499579_1_297 and NZ_DS499579_1_298

12. 2-methylcitrate synthase, EC 2.3.3.5
   H2O + Oxaloacetate + Propanoyl-CoA → 2-Methylcitrate + CoA + H+  (cytosol)

13. Propanoyl-CoA: succinate CoA-transferase, EC 2.8.3.1
   Propanoyl-CoA + Succinate → Propionate (n-C3:0) + Succinyl-CoA  (cytosol)

14. Acetate-CoA ligase (ADP-forming), EC 6.2.1.13
   ATP + CoA + Propionate (n-C3:0) → ADP + Phosphate + Propanoyl-CoA  (cytosol)

15. Phosphate acetyltransferase, EC 2.3.1.8
   Phosphate + Propanoyl-CoA → CoA + Propanoyl phosphate  (cytosol)

16. Propionate kinase, EC 2.7.2.15
   ADP + Propanoyl phosphate ⇌ ATP + Propionate (n-C3:0)  (cytosol)
   Genes: NZ_DS499579_1_71

17. Methylmalonyl-CoA mutase
   Succinyl-CoA → (S)-Methylmalonyl-CoA  (cytosol)
   Genes: NZ_DS499581_1_142

18. Methylmalonyl-CoA decarboxylase, EC 4.1.1.9
   H+ + (S)-Methylmalonyl-CoA → CO2 + Propanoyl-CoA  (cytosol)

19. Methylmalonyl-CoA epimerase, EC 5.1.99.1
   (R)-Methylmalonyl-CoA ⇌ (S)-Methylmalonyl-CoA  (cytosol)
   Genes: NZ_DS499577_1_307

20. Methylmalonyl-CoA mutase, EC 5.4.99.2
   Succinyl-CoA → (R)-Methylmalonyl-CoA  (cytosol)
   Genes: NZ_DS499581_1_142 or (NZ_DS499581_1_141 and NZ_DS499581_1_142)

21. 3-(3-hydroxy-phenyl)propionate hydroxylase, EC 1.14.13.127
   3-(3-hydroxy-phenyl)propionate + H+ + NADH + O2 → 3-(2,3-Dihydroxyphenyl)propanoate + H2O + NAD+  (cytosol)

22. 2,3-dihydroxypheylpropionate 1,2-dioxygenase, EC 1.13.11.16
   3-(2,3-Dihydroxyphenyl)propanoate + O2 → H+ + 2-Hydroxy-6-oxonona-2,4-diene-1,9-dioate  (cytosol)

23. 2-hydroxy-6-ketonona-2,4-dienedioic acid hydrolase, EC 3.7.1.14
   H2O + 2-Hydroxy-6-oxonona-2,4-diene-1,9-dioate → H+ + 2-Oxopent-4-enoate + Succinate  (cytosol)
   Genes: NZ_DS499579_1_460

24. 2-oxopent-4-enoate hydratase, EC 4.2.1.80
   H2O + 2-Oxopent-4-enoate → 4-Hydroxy-2-oxopentanoate  (cytosol)

25. 4-hydroxy-2-oxopentanoate aldolase, EC 4.1.3.39
   4-Hydroxy-2-oxopentanoate → Acetaldehyde + Pyruvate  (cytosol)

26. Arabinose-5-phosphate isomerase, EC 5.3.1.13
   D-Ribulose 5-phosphate ⇌ D-Arabinose 5-phosphate  (cytosol)
   Genes: NZ_DS499581_1_123

27. Alpha-amylase (periplasm)
   1,4-alpha-D-glucan → Maltohexaose  (periplasm)

28. N-acetyl-D-glucosamine 1-phosphatase (periplasm), EC 3.1.3.10
   N-Acetyl-D-glucosamine 1-phosphate + H2O → N-Acetyl-D-glucosamine + Phosphate  (periplasm)

29. N-acetylmuramate 6-phosphate hydrolase, EC 4.2.1.126
   N-acetylmuramate 6-phosphate + H2O → N-Acetyl-D-glucosamine 6-phosphate + D-Lactate  (cytosol)

30. N-acetylmannosamine 6-phosphate epimerase, EC 5.1.3.9
   N-Acetyl-D-mannosamine 6-phosphate ⇌ N-Acetyl-D-glucosamine 6-phosphate  (cytosol)

31. Alcohol dehydrogenase (methanol), EC 1.1.1.244
   Methanol + NAD+ ⇌ Formaldehyde + H+ + NADH  (cytosol)
   Genes: NZ_DS499577_1_87

32. Alcohol dehydrogenase (glycerol), EC 1.1.1.72
   D-Glyceraldehyde + H+ + NADH ⇌ Glycerol + NAD+  (cytosol)
   Genes: NZ_DS499577_1_44

33. Glycerol kinase, EC 2.7.1.30
   ATP + Glycerol → ADP + Glycerol 3-phosphate + H+  (cytosol)

34. Glycerol-3-phosphate dehydrogenase (NADP), EC 1.1.1.94
   Glycerol 3-phosphate + NADP+ ⇌ Dihydroxyacetone phosphate + H+ + NADPH  (cytosol)
   Genes: NZ_DS499581_1_53

35. Alkaline phosphatase, EC 3.1.3.2
   Dihydroxyacetone phosphate + H2O → Dihydroxyacetone + Phosphate  (cytosol)
   Genes: NZ_DS499577_1_1130

36. Dihydroxyacetone phosphotransferase, EC 2.7.1.121
   Dihydroxyacetone + Phosphoenolpyruvate → Dihydroxyacetone phosphate + Pyruvate  (cytosol)

37. Tagatose-bisphosphate aldolase, EC 4.1.2.40
   D-Tagatose 1,6-biphosphate ⇌ Dihydroxyacetone phosphate + Glyceraldehyde 3-phosphate  (cytosol)

38. Aldehyde dehydrogenase (butanal, NAD)
   Butanal + H2O + NAD+ → Butyrate (n-C4:0) + 2 H+ + NADH  (cytosol)

39. Allantoate amidohydrolase, EC 3.5.3.9
   Allantoate + 2 H+ + 2 H2O → CO2 + 2 Ammonium + (-)-Ureidoglycolate  (cytosol)

40. L-fucose isomerase, EC 5.3.1.3
   D Arabinose ⇌ D-Ribulose  (cytosol)
   Genes: NZ_DS499577_1_381

41. Arginine deiminase, EC 3.5.3.6
   L-Arginine + H2O → L-Citrulline + Ammonium  (cytosol)
   Genes: NZ_DS499577_1_803

42. 3,5-cyclic-nucleotide phosphodiesterase
   H2O + Cyclic diguanosine monophosphate → H+ + 5-Phosphoguanylyl(3->5)guanosine  (cytosol)
   Genes: NZ_DS499579_1_385

43. Cytidine hydrolase, EC 3.2.2.8
   Cytidine + H2O → Cytosine + D-Ribose  (cytosol)

44. Ribokinase, EC 2.7.1.15
   ATP + D-Ribose → ADP + H+ + Alpha-D-Ribose 5-phosphate  (cytosol)
   Genes: NZ_DS499580_1_198

45. Phosphopentomutase, EC 5.4.2, 5.4.2.2, 5.4.2.7
   Alpha-D-Ribose 1-phosphate ⇌ Alpha-D-Ribose 5-phosphate  (cytosol)

46. Deoxyribokinase, EC 2.7.1.15
   ATP + Deoxyribose → 2-Deoxy-D-ribose 5-phosphate + ADP + H+  (cytosol)

47. Deoxyribose-phosphate aldolase, EC 4.1.2.4
   2-Deoxy-D-ribose 5-phosphate → Acetaldehyde + Glyceraldehyde 3-phosphate  (cytosol)
   Genes: NZ_DS499577_1_740

48. Phosphopentomutase 2 (deoxyribose), EC 5.4.2.7
   2-Deoxy-D-ribose 1-phosphate ⇌ 2-Deoxy-D-ribose 5-phosphate  (cytosol)

49. D(-)-tartrate dehydratase, EC 4.2.1.81
   D-tartrate → H2O + Oxaloacetate  (cytosol)
   Genes: NZ_DS499580_1_168

50. Glucosamine-6-phosphate deaminase, EC 3.5.99.6
   D-Glucosamine 6-phosphate + H2O → D-Fructose 6-phosphate + Ammonium  (cytosol)

51. Mannose-6-phosphate isomerase, EC 5.3.1.8
   D-Mannose 6-phosphate ⇌ D-Fructose 6-phosphate  (cytosol)
   Genes: NZ_DS499580_1_220

52. Aldose-1-epimerase, EC 5.1.3.3
   Beta D-Galactose → D-Galactose  (periplasm)

53. Glucarate dehydratase, EC 4.2.1.40
   D-Glucarate → 5-Dehydro-4-deoxy-D-glucarate + H2O  (cytosol)

54. 5-dehydro-4-deoxyglucarate aldolase, EC 4.1.2.20
   5-Dehydro-4-deoxy-D-glucarate → 2-Hydroxy-3-oxopropanoate + Pyruvate  (cytosol)

55. Hydroxypyruvate isomerase, EC 5.3.1.22
   Hydroxypyruvate ⇌ 2-Hydroxy-3-oxopropanoate  (cytosol)

56. Tartronate semialdehyde reductase, EC 1.1.1.60
   2-Hydroxy-3-oxopropanoate + H+ + NADH ⇌ (R)-Glycerate + NAD+  (cytosol)

57. Galactitol-1-phosphate dehydrogenase, EC 1.1.1.251, 1.1.1.
   Galactitol 1-phosphate + NAD+ ⇌ H+ + NADH + D-Tagatose 6-phosphate  (cytosol)

58. Phosphofructokinase, EC 2.7.1.56
   ATP + D-Tagatose 6-phosphate → ADP + H+ + D-Tagatose 1,6-biphosphate  (cytosol)
   Genes: NZ_DS499580_1_197

59. Glycine transaminase, EC 2.6.1.44
   L-Glutamate + Glyoxylate → 2-Oxoglutarate + Glycine  (cytosol)

60. Taurine dioxygenase, EC 1.14.11.17
   2-Oxoglutarate + O2 + Taurine → Aminoacetaldehyde + CO2 + H+ + Sulfite + Succinate  (cytosol)

61. Glucuronate isomerase (D-glucuronate), EC 5.3.1.12
   D-Glucuronate ⇌ D-Fructuronate  (cytosol)

62. Mannonate oxidoreductase, EC 1.1.1.57
   D-Mannonate + NAD+ ⇌ D-Fructuronate + H+ + NADH  (cytosol)

63. Hexokinase (D-mannose:ATP), EC 2.7.1.7
   ATP + D-Mannose → ADP + H+ + D-Mannose 6-phosphate  (cytosol)

64. Phosphomannomutase, EC 5.4.2.8
   D-Mannose 1-phosphate ⇌ D-Mannose 6-phosphate  (cytosol)
   Genes: NZ_DS499577_1_410 or NZ_DS499579_1_264

65. Hydroxypyruvate reductase (NADH), EC 1.1.1.81
   H+ + Hydroxypyruvate + NADH → (R)-Glycerate + NAD+  (cytosol)
   Genes: NZ_DS499577_1_332 or NZ_DS499577_1_720 or NZ_DS499579_1_292

66. B-galactosidase, EC 3.2.1.23
   H2O + Lactose → D-Galactose + D-Glucose  (cytosol)
   Genes: NZ_DS499577_1_77 or NZ_DS499581_1_183

67. Galactokinase, EC 2.7.1.6
   ATP + D-Galactose ⇌ ADP + Alpha-D-Galactose 1-phosphate + H+  (cytosol)

68. UDPglucose--hexose-1-phosphate uridylyltransferase, EC 2.7.7.12
   Alpha-D-Galactose 1-phosphate + UDPglucose ⇌ D-Glucose 1-phosphate + UDPgalactose  (cytosol)

69. Maltodextrin phosphorylase (maltopentaose), EC 2.4.1.1
   Maltopentaose + Phosphate ⇌ D-Glucose 1-phosphate + Maltotetraose  (cytosol)

70. Maltodextrin phosphorylase (maltoheptaose), EC 2.4.1.1
   Maltoheptaose + Phosphate ⇌ D-Glucose 1-phosphate + Maltohexaose  (cytosol)

71. Phosphoglucomutase, EC 5.4.2.5
   D-Glucose 1-phosphate ⇌ D-Glucose 6-phosphate  (cytosol)
   Genes: NZ_DS499577_1_329 or NZ_DS499579_1_154

72. Alpha,alpha-trehalose-phosphate synthase (UDP-forming), EC 2.4.1.15
   D-Glucose 6-phosphate + UDPglucose → H+ + Alpha,alpha'-Trehalose 6-phosphate + UDP  (cytosol)

73. Trehalose-6-phosphate hydrolase, EC 3.2.1.93
   H2O + Alpha,alpha'-Trehalose 6-phosphate → D-Glucose 6-phosphate + D-Glucose  (cytosol)
   Genes: NZ_DS499577_1_200 or NZ_DS499579_1_190

74. Xylose isomerase, EC 5.3.1.5
   D-Glucose ⇌ D-Fructose  (cytosol)

75. Hexokinase (D-fructose:ATP), EC 2.7.1.4
   ATP + D-Fructose → ADP + D-Fructose 6-phosphate + H+  (cytosol)

76. Amylomaltase (maltohexaose), EC 2.4.1.25
   Maltose + Maltohexaose → D-Glucose + Maltoheptaose  (cytosol)

77. Maltodextrin glucosidase (maltoheptaose), EC 3.2.1.20
   H2O + Maltoheptaose → D-Glucose + Maltohexaose  (cytosol)
   Genes: NZ_DS499577_1_200

78. Maltodextrin glucosidase (maltohexaose), EC 3.2.1.20
   H2O + Maltohexaose → D-Glucose + Maltopentaose  (cytosol)
   Genes: NZ_DS499577_1_200

79. Maltodextrin glucosidase (maltopentaose), EC 3.2.1.74
   H2O + Maltopentaose → D-Glucose + Maltotetraose  (cytosol)
   Genes: NZ_DS499577_1_200

80. Maltodextrin glucosidase (maltotetraose)
   H2O + Maltotetraose → D-Glucose + Maltotriose  (cytosol)
   Genes: NZ_DS499577_1_200

81. Maltodextrin glucosidase (maltotriose), EC 3.2.1.20
   H2O + Maltotriose → D-Glucose + Maltose  (cytosol)
   Genes: NZ_DS499577_1_200

82. Maltose trehalose isomerase, EC 5.4.99.16
   Trehalose ⇌ Maltose  (cytosol)
   Genes: NZ_DS499579_1_190

83. Maltooligosyltrehalose synthase (maltotetraose)
   Maltotetraose → Maltosyltrehalose  (cytosol)

84. Maltooligosyltrehalose trehalohydrolase (maltosyltrehalose)
   H2O + Maltosyltrehalose → Maltose + Trehalose  (cytosol)

85. Alpha,alpha-trehalase, EC 3.2.1.28
   H2O + Trehalose → 2 D-Glucose  (cytosol)

86. Maltooligosyltrehalose synthase (maltohexaose)
   Maltohexaose → Maltotetraosyltrehalose  (cytosol)

87. Maltooligosyltrehalose trehalohydrolase (maltotetraosyltrehalose)
   H2O + Maltotetraosyltrehalose → Maltotetraose + Trehalose  (cytosol)

88. UDPglucose 4-epimerase, EC 5.1.3.2
   UDPglucose ⇌ UDPgalactose  (cytosol)
   Genes: NZ_DS499577_1_226 or NZ_DS499577_1_556 or NZ_DS499580_1_153

89. B-galactosidase, EC 3.2.1.23
   H2O + Lactose → D-Galactose + D-Glucose  (periplasm)

90. Lactaldehyde dehydrogenase, EC 1.2.1.22
   H2O + L-Lactaldehyde + NAD+ → 2 H+ + L-Lactate + NADH  (cytosol)

91. D-mannonate hydrolyase, EC 4.2.1.8
   D-Mannonate → 2-Dehydro-3-deoxy-D-gluconate + H2O  (cytosol)

92. 2-dehydro-3-deoxygluconokinase, EC 2.7.1.45
   2-Dehydro-3-deoxy-D-gluconate + ATP → 2-Dehydro-3-deoxy-D-gluconate 6-phosphate + ADP + H+  (cytosol)
   Genes: NZ_DS499580_1_198

93. 2-Oxobutanoate formate lyase, EC 2.3.1.54
   2-Oxobutanoate + CoA → Formate + Propanoyl-CoA  (cytosol)

94. Phenylacetate-CoA ligase, EC 6.2.1.30
   ATP + CoA + Phenylacetic acid → AMP + Phenylacetyl-CoA + Diphosphate  (cytosol)

95. Ring 1,2-phenylacetyl-CoA epoxidase (NADPH)
   H+ + NADPH + O2 + Phenylacetyl-CoA → H2O + NADP+ + Ring 1,2-epoxyphenylacetyl-CoA  (cytosol)

96. Ring 1,2-epoxyphenylacetyl-CoA isomerase (oxepin-CoA forming)
   Ring 1,2-epoxyphenylacetyl-CoA ⇌ 2-oxepin-2(3H)-ylideneacetyl-CoA  (cytosol)

97. Oxepin-CoA hydrolase/ 3-oxo-5,6-dehydrosuberyl-CoA semialdehyde dehydrogenase (NADP+)
   2-oxepin-2(3H)-ylideneacetyl-CoA + 2 H2O + NADP+ → 3-oxo-5,6-dehydrosuberyl-CoA + 2 H+ + NADPH  (cytosol)

98. 3-oxo-5,6-dehydrosuberyl-CoA thiolase, EC 2.3.1.223
   3-oxo-5,6-dehydrosuberyl-CoA + CoA → 2,3-dehydroadipyl-CoA + Acetyl-CoA  (cytosol)

99. 2,3-dehydroadipyl-CoA hydratase, EC 4.2.1.17
   2,3-dehydroadipyl-CoA + H2O ⇌ (3S)-3-Hydroxyadipyl-CoA  (cytosol)

100. 3-hydroxyadipyl-CoA dehydrogenase (NAD+), EC 1.1.1.35
   (3S)-3-Hydroxyadipyl-CoA + NAD+ ⇌ H+ + NADH + 3-Oxoadipyl-CoA  (cytosol)

101. Acetyl-CoA:acetoacetyl-CoA transferase, EC 2.8.3.8
   Acetoacetate + Acetyl-CoA → Acetoacetyl-CoA + Acetate  (cytosol)
   Genes: NZ_DS499580_1_291 or NZ_DS499580_1_300 or (NZ_DS499580_1_291 and NZ_DS499580_1_300)

102. Acetyl-CoA:hexanoate-CoA transferase, EC 2.8.3.8
   Acetyl-CoA + Hexanoate (n-C6:0) → Acetate + Hexanoyl-CoA (n-C6:0CoA)  (cytosol)
   Genes: NZ_DS499580_1_291 or NZ_DS499580_1_300 or (NZ_DS499580_1_291 and NZ_DS499580_1_300)

103. Phosphoglycolate phosphatase, EC 3.1.3.18
   2-Phosphoglycolate + H2O → Glycolate + Phosphate  (cytosol)
   Genes: NZ_DS499579_1_112 or NZ_DS499579_1_154 or NZ_DS499580_1_178

104. Ribose 1-phosphokinase
   ATP + Alpha-D-Ribose 1-phosphate → ADP + H+ + D-Ribose 1,5-bisphosphate  (cytosol)

105. Ribose-1,5-bisphosphokinase, EC 2.7.4.23
   ATP + D-Ribose 1,5-bisphosphate → ADP + 5-Phospho-alpha-D-ribose 1-diphosphate  (cytosol)

106. Ribose 5-phosphate phosphatase
   H2O + Alpha-D-Ribose 5-phosphate → Phosphate + D-Ribose  (periplasm)

107. Sucrose hydrolyzing enzyme, EC 3.2.1.48
   H2O + Sucrose → D-Fructose + D-Glucose  (cytosol)
   Genes: NZ_DS499577_1_200

108. Xylose isomerase, EC 5.3.1.5
   D-Xylose ⇌ D-Xylulose  (cytosol)

109. Xylulokinase, EC 2.7.1.17
   ATP + D-Xylulose → ADP + H+ + D-Xylulose 5-phosphate  (cytosol)

Genes: NZ_DS499577_1_1008, NZ_DS499581_1_123, NZ_DS499580_1_291, NZ_DS499580_1_300, NZ_DS499577_1_87, NZ_DS499577_1_44, NZ_DS499577_1_1130, NZ_DS499577_1_381, NZ_DS499577_1_803, NZ_DS499579_1_385, NZ_DS499580_1_198, NZ_DS499577_1_740, NZ_DS499580_1_168, NZ_DS499581_1_53, NZ_DS499579_1_460, NZ_DS499577_1_332, NZ_DS499577_1_720, NZ_DS499579_1_292, NZ_DS499577_1_77, NZ_DS499581_1_183, NZ_DS499580_1_220, NZ_DS499577_1_200, NZ_DS499577_1_307, NZ_DS499581_1_142, NZ_DS499581_1_141, NZ_DS499579_1_190, NZ_DS499577_1_1077, NZ_DS499580_1_197, NZ_DS499579_1_112, NZ_DS499579_1_154, NZ_DS499580_1_178, NZ_DS499577_1_329, NZ_DS499577_1_410, NZ_DS499579_1_264, NZ_DS499579_1_295, NZ_DS499579_1_296, NZ_DS499579_1_297, NZ_DS499579_1_298, NZ_DS499579_1_71, NZ_DS499577_1_226, NZ_DS499577_1_556, NZ_DS499580_1_153